A KEGG organism pathway
Organism: Staphylococcus aureus subsp. aureus JH9 (MRSA/VISA) (Prokaryotes > Bacteria > Bacilli > Staphylococcus)
Projected from a reference pathway through KEGG orthologs, so not all of it need apply to this organism.

## Reactions
* Xylitol <=> D-Xylulose. Xylitol + NAD+ <=> D-Xylulose + NADH + H+ (R01896, EC 1.1.1.14). Catalysed by L-iditol 2-dehydrogenase: SaurJH9_0233, SaurJH9_0235.
* D-Glucose 1-phosphate => UDP-glucose. UTP + D-Glucose 1-phosphate <=> Diphosphate + UDP-glucose (R00289, EC 2.7.7.9). Catalysed by UTP--glucose-1-phosphate uridylyltransferase: SaurJH9_2524.
* D-Ribulose 5-phosphate <=> D-Xylulose 5-phosphate (R01529, EC 5.1.3.1). Catalysed by ribulose-phosphate 3-epimerase: SaurJH9_1281.
* D-Ribitol 5-phosphate <=> D-Ribulose 5-phosphate. D-Ribitol 5-phosphate + NADP+ <=> D-Ribulose 5-phosphate + NADPH + H+ (R01525, EC 1.1.1.405). Catalysed by ribitol-5-phosphate 2-dehydrogenase (NADP+): SaurJH9_0237, SaurJH9_0241.
* D-Ribulose <=> D-Ribulose 5-phosphate. ATP + D-Ribulose <=> ADP + D-Ribulose 5-phosphate (R01526, EC 2.7.1.16). Catalysed by L-ribulokinase: SaurJH9_0575.
* L-Ribulose <=> L-Ribulose 5-phosphate. ATP + L-Ribulose <=> ADP + L-Ribulose 5-phosphate (R02439, EC 2.7.1.16). Catalysed by L-ribulokinase: SaurJH9_0575.
* D-Ribitol 5-phosphate <=> CDP-ribitol. CTP + D-Ribitol 5-phosphate <=> Diphosphate + CDP-ribitol (R02921, EC 2.7.7.40). Catalysed by D-ribitol-5-phosphate cytidylyltransferase: SaurJH9_0236, SaurJH9_0240.

Name of this pathway: Pentose and glucuronate interconversions - Staphylococcus aureus subsp. aureus JH9 (MRSA/VISA)
KEGG pathway saj00040
Class: Metabolism > Carbohydrate metabolism
